# Glyoxylate and dicarboxylate metabolism - Natrarchaeobaculum sulfurireducens AArc1
KEGG pathway nan00630
Organism: Natrarchaeobaculum sulfurireducens AArc1 (Prokaryotes > Archaea > Methanobacteriota > Natrarchaeobaculum)
Genes are placed on KEGG's reference pathway by orthology. The organism may not use every step.
Class: Metabolism > Carbohydrate metabolism

Propanoyl-CoA metabolism, propanoyl-CoA => succinyl-CoA (module M00741, complete in this genome)
(1) Propanoyl-CoA => (S)-Methylmalonyl-CoA. ATP + Propanoyl-CoA + HCO3- <=> ADP + Orthophosphate + (S)-Methylmalonyl-CoA (R01859, EC 6.4.1.3). Catalysed by acetyl-CoA/propionyl-CoA/long-chain acyl-CoA carboxylase, biotin carboxylase, biotin carboxyl carrier protein: AArc1_2311; acetyl-CoA/propionyl-CoA carboxylase carboxyl transferase subunit: AArc1_2313; acetyl-CoA/propionyl-CoA carboxylase, PccX subunit: AArc1_2312.
(2) (S)-Methylmalonyl-CoA => (R)-Methylmalonyl-CoA. (R)-Methylmalonyl-CoA <=> (S)-Methylmalonyl-CoA (R02765, EC 5.1.99.1). Catalysed by methylmalonyl-CoA/ethylmalonyl-CoA epimerase: AArc1_1671.
(3) (R)-Methylmalonyl-CoA <=> Succinyl-CoA (R00833, EC 5.4.99.2). Catalysed by methylmalonyl-CoA mutase, N-terminal domain: AArc1_0653, AArc1_1674; methylmalonyl-CoA mutase, C-terminal domain: AArc1_0651, AArc1_2632.

Methylaspartate cycle (module M00740, partly present)
(1) Oxaloacetate + Acetyl-CoA <=> Citrate. Citrate + CoA <=> Acetyl-CoA + H2O + Oxaloacetate (R00351, EC 2.3.3.5). Catalysed by 2-methylcitrate synthase: AArc1_0753.
(2) Citrate <=> cis-Aconitate. Citrate <=> cis-Aconitate + H2O (R01325, EC 4.2.1.3). Catalysed by aconitate hydratase A / 2-methylisocitrate dehydratase: AArc1_0774, AArc1_1955.
(3) cis-Aconitate <=> Isocitrate. Isocitrate <=> cis-Aconitate + H2O (R01900, EC 4.2.1.3). Catalysed by aconitate hydratase A / 2-methylisocitrate dehydratase: AArc1_0774, AArc1_1955.
(4) Isocitrate => Oxalosuccinate. Isocitrate + NADP+ <=> Oxalosuccinate + NADPH + H+ (R01899, EC 1.1.1.42). Catalysed by isocitrate dehydrogenase: AArc1_3090.
(5) Oxalosuccinate => 2-Oxoglutarate. Oxalosuccinate <=> 2-Oxoglutarate + CO2 (R00268, EC 1.1.1.42). Catalysed by isocitrate dehydrogenase: AArc1_3090.
(6) 2-Oxoglutarate => L-Glutamate. L-Glutamate + NADP+ + H2O <=> 2-Oxoglutarate + Ammonia + NADPH + H+ (R00248, EC 1.4.1.3). Catalysed by glutamate dehydrogenase (NAD(P)+): AArc1_0896, AArc1_2539, AArc1_2541.
(7) L-Glutamate => L-threo-3-Methylaspartate. L-threo-3-Methylaspartate <=> L-Glutamate (R00262, EC 5.4.99.1). Catalysed by methylaspartate mutase sigma subunit: AArc1_0893, AArc1_1990; methylaspartate mutase epsilon subunit: AArc1_1991.
(8) L-threo-3-Methylaspartate => Mesaconate. L-threo-3-Methylaspartate <=> Mesaconate + Ammonia (R03696, EC 4.3.1.2). Catalysed by methylaspartate ammonia-lyase: AArc1_1992.
(9) Mesaconate => 2-Methylfumaryl-CoA. Succinyl-CoA + Mesaconate <=> Succinate + 2-Methylfumaryl-CoA (R10904, EC 2.8.3.26). Catalysed by succinyl-CoA:mesaconate CoA transferase: AArc1_1989.
(10) 2-Methylfumaryl-CoA => L-erythro-3-Methylmalyl-CoA. L-erythro-3-Methylmalyl-CoA <=> 2-Methylfumaryl-CoA + H2O (R05076, EC 4.2.1.148). Catalysed by 2-methylfumaryl-CoA hydratase: AArc1_1993, AArc1_5074.
(11) L-erythro-3-Methylmalyl-CoA => Glyoxylate. Propanoyl-CoA + Glyoxylate <=> L-erythro-3-Methylmalyl-CoA (R00934, EC 4.1.3.24). Catalysed by beta-methylmalyl-CoA/(S)-malyl-CoA lyase: AArc1_5073.
(12) Glyoxylate + Acetyl-CoA <=> L-Malyl-CoA. Reaction R00473. No gene is listed for this step.
(13) L-Malyl-CoA => (S)-Malate. Reaction R10612. No gene is listed for this step.
(14) (S)-Malate <=> Oxaloacetate. (S)-Malate + NAD+ <=> Oxaloacetate + NADH + H+ (R00342, EC 1.1.1.37). Catalysed by malate dehydrogenase: AArc1_0045.

Further reactions
* Acetyl-CoA => Acetoacetyl-CoA. 2 Acetyl-CoA <=> CoA + Acetoacetyl-CoA (R00238, EC 2.3.1.9). Catalysed by acetyl-CoA C-acetyltransferase: AArc1_0663, AArc1_1977, AArc1_2484, AArc1_2626, AArc1_3045.
* (R)-3-Hydroxybutanoyl-CoA => Crotonoyl-CoA. (R)-3-Hydroxybutanoyl-CoA <=> Crotonoyl-CoA + H2O (R03027, EC 4.2.1.55). Catalysed by 3-hydroxybutyryl-CoA dehydratase: AArc1_1502.
* (2S)-Ethylmalonyl-CoA <=> (2R)-Ethylmalonyl-CoA (R09979, EC 5.1.99.1). Catalysed by methylmalonyl-CoA/ethylmalonyl-CoA epimerase: AArc1_1671.
* D-Ribulose 1,5-bisphosphate => 2-Phosphoglycolate + 3-Phospho-D-glycerate. D-Ribulose 1,5-bisphosphate + Oxygen <=> 3-Phospho-D-glycerate + 2-Phosphoglycolate (R03140, EC 4.1.1.39). Catalysed by ribulose-bisphosphate carboxylase large chain: AArc1_1244.
* 2-Phosphoglycolate => Glycolate. 2-Phosphoglycolate + H2O <=> Glycolate + Orthophosphate (R01334, EC 3.1.3.18). Catalysed by phosphoglycolate phosphatase: AArc1_0673, AArc1_1588, AArc1_2803; phosphoglycolate phosphatase: AArc1_0798.
* Glyoxylate + L-Glutamate => 2-Oxoglutarate + Glycine. Glycine + 2-Oxoglutarate <=> Glyoxylate + L-Glutamate (R00372, EC 2.6.1.44). Catalysed by alanine-glyoxylate transaminase / serine-glyoxylate transaminase / serine-pyruvate transaminase: AArc1_1740.
* Glyoxylate => Glycine. L-Alanine + Glyoxylate <=> Pyruvate + Glycine (R00369, EC 2.6.1.44). Catalysed by alanine-glyoxylate transaminase / serine-glyoxylate transaminase / serine-pyruvate transaminase: AArc1_1740.
* Glycine => L-Serine. 5,10-Methylenetetrahydrofolate + Glycine + H2O <=> Tetrahydrofolate + L-Serine (R00945, EC 2.1.2.1). Catalysed by glycine hydroxymethyltransferase: AArc1_1968.
* L-Serine + Glyoxylate <=> Hydroxypyruvate + Glycine (R00588, EC 2.6.1.45). Catalysed by alanine-glyoxylate transaminase / serine-glyoxylate transaminase / serine-pyruvate transaminase: AArc1_1740.
* Glycine => Ammonia. Glycine + Tetrahydrofolate + NAD+ <=> 5,10-Methylenetetrahydrofolate + Ammonia + CO2 + NADH + H+ (R01221, EC 1.4.1.27). Catalysed by glycine cleavage system P protein (glycine dehydrogenase) subunit 1: AArc1_1270; glycine cleavage system P protein (glycine dehydrogenase) subunit 2: AArc1_1271; dihydrolipoyl dehydrogenase: AArc1_3381; glycine cleavage system T protein (aminomethyltransferase): AArc1_0409, AArc1_1259; glycine cleavage system H protein: AArc1_1258.
* Formate <=> CO2. Formate + NAD+ <=> H+ + CO2 + NADH (R00519, EC 1.17.1.9). Catalysed by formate dehydrogenase major subunit: AArc1_1465; formate dehydrogenase iron-sulfur subunit: AArc1_1464.
* L-Glutamate => L-Glutamine. ATP + L-Glutamate + Ammonia <=> ADP + Orthophosphate + L-Glutamine (R00253, EC 6.3.1.2). Catalysed by glutamine synthetase: AArc1_0568, AArc1_2052.
* L-Glutamine + 2-Oxoglutarate => L-Glutamate. 2 L-Glutamate + 2 Oxidized ferredoxin <=> L-Glutamine + 2-Oxoglutarate + 2 Reduced ferredoxin + 2 H+ (R00021, EC 1.4.7.1). Catalysed by glutamate synthase (ferredoxin): AArc1_2117.
* D-Glycerate => 2-Phospho-D-glycerate. D-Glycerate + ATP <=> 2-Phospho-D-glycerate + ADP (R08572, EC 2.7.1.165). Catalysed by glycerate 2-kinase: AArc1_0985.
* Acetate => Acetyl-CoA. ATP + Acetate + CoA <=> AMP + Diphosphate + Acetyl-CoA (R00235, EC 6.2.1.1). Catalysed by acetyl-CoA synthetase: AArc1_0660, AArc1_2032, AArc1_2034, AArc1_2629, AArc1_2761.
* N-Formylderivatives => Formate. 10-Formyltetrahydrofolate + H2O <=> Formate + Tetrahydrofolate (R00944, EC 3.5.1.10). Catalysed by formyltetrahydrofolate deformylase: AArc1_3306.

Modules complete in this genome
* Propanoyl-CoA metabolism, propanoyl-CoA => succinyl-CoA (M00741)
* Glycine cleavage system (M00621)
* Pentose bisphosphate pathway (nucleoside degradation), archaea, nucleoside/NMP => 3-PGA/glycerone phosphate (M00968)
